Murein Biosynthesis in Dechlorosoma suillum PS
Subsystem of EMBL GEMs Dechlorosoma suillum PS, a genome-scale metabolic model of Dechlorosoma suillum PS. It holds 12 reactions and 9 genes.
The model file names no subsystems; reactions are grouped by the subsystem or pathway that their identifiers have in BiGG, VMH, KEGG or MetaCyc, so a group may be only a fragment of its pathway.

1. Murein D,D-carboxypeptidase (murein5p3p) (periplasm) (MDDCP5pp), EC 3.4.16.4
   H2O + Two linked disacharide pentapeptide and tripeptide murein units (uncrosslinked, middle of chain) -> D-Alanine + Two linked disacharide tetrapeptide and tripeptide murein units (uncrosslinked, middle of chain)  (periplasm)
   Genes: WP_014235414.1 or WP_014236006.1

2. Murein L,D-carboxypeptidase (murein4p3p) (periplasm) (MLDCP2Bpp), EC 3.4.17.13
   H2O + Two linked disacharide tetrapeptide and tripeptide murein units (uncrosslinked, middle of chain) -> D-Alanine + Two linked disacharide tripeptide murein units (uncrosslinked, middle of chain)  (periplasm)

3. Murein polymerizing transglycosylase (MPTG)
   2 Undecaprenyl-diphospho-N-acetylmuramoyl-(N-acetylglucosamine)-L-ala-D-glu-meso-2,6-diaminopimeloyl-D-ala-D-ala [cytosol] -> 2 H+ [cytosol] + 2 Undecaprenyl diphosphate [cytosol] + Two linked disacharide pentapeptide murein units (uncrosslinked, middle of chain) [periplasm]
   Genes: WP_014235365.1 or WP_014235557.1 or WP_014237798.1 or WP_014237814.1 or WP_083834013.1 or (WP_014237798.1 and WP_014238267.1) or (WP_014238267.1 and WP_083834013.1)

4. Murein crosslinking transpeptidase 1A:(A2pm->D-ala) (periplasm) (MCTP1App)
   Two linked disacharide pentapeptide murein units (uncrosslinked, middle of chain) -> D-Alanine + Two disacharide linked murein units, pentapeptide crosslinked tetrapeptide (A2pm->D-ala) (middle of chain)  (periplasm)
   Genes: WP_014235365.1 or WP_014235998.1 or WP_014237814.1 or WP_083834013.1

5. Murein D,D-carboxypeptidase (murein5px4p) (periplasm) (MDDCP1pp), EC 3.4.16.4
   H2O + Two disacharide linked murein units, pentapeptide crosslinked tetrapeptide (A2pm->D-ala) (middle of chain) -> D-Alanine + Two disacharide linked murein units, tetrapeptide corsslinked tetrapeptide (A2pm->D-ala) (middle of chain)  (periplasm)
   Genes: WP_014235414.1 or WP_014236006.1

6. Murein crosslinking transpeptidase 1B:(A2pm->A2pm) (periplasm) (MCTP1Bpp)
   Two linked disacharide pentapeptide murein units (uncrosslinked, middle of chain) -> D-Alanyl-D-alanine + Two disacharide linked murein units, pentapeptide corsslinked tripeptide (A2pm->A2pm) (middle of chain)  (periplasm)
   Genes: WP_014237814.1 or WP_083834013.1

7. Murein D,D-carboxypeptidase (murein5p5p) (periplasm) (MDDCP3pp), EC 3.4.16.4
   H2O + Two linked disacharide pentapeptide murein units (uncrosslinked, middle of chain) -> D-Alanine + Two linked disacharide pentapeptide and tetrapeptide murein units (uncrosslinked, middle of chain)  (periplasm)
   Genes: WP_014235414.1 or WP_014236006.1

8. Murein D,D-carboxypeptidase (murein5p4p) (periplasm) (MDDCP4pp), EC 3.4.16.4
   H2O + Two linked disacharide pentapeptide and tetrapeptide murein units (uncrosslinked, middle of chain) -> D-Alanine + Two linked disacharide tetrapeptide murein units (uncrosslinked, middle of chain)  (periplasm)
   Genes: WP_014235414.1 or WP_014236006.1

9. Murein L,D-carboxypeptidase (murein4p4p) (periplasm) (MLDCP1Bpp), EC 3.4.17.13
   H2O + Two linked disacharide tetrapeptide murein units (uncrosslinked, middle of chain) -> D-Alanine + Two linked disacharide tetrapeptide and tripeptide murein units (uncrosslinked, middle of chain)  (periplasm)

10. Murein polymerizing transglycosylase 2 (three linked units) (MPTG2)
   Undecaprenyl-diphospho-N-acetylmuramoyl-(N-acetylglucosamine)-L-ala-D-glu-meso-2,6-diaminopimeloyl-D-ala-D-ala [cytosol] + Two linked disacharide pentapeptide murein units (uncrosslinked, middle of chain) [periplasm] -> H+ [cytosol] + Undecaprenyl diphosphate [cytosol] + Three linked disacharide pentapeptide murein units (uncrosslinked, middle of chain) [periplasm]
   Genes: WP_014235557.1 or WP_014237798.1 or WP_014237814.1 or WP_083834013.1 or (WP_014237798.1 and WP_014238267.1) or (WP_014238267.1 and WP_083834013.1)

11. Murein crosslinking transpeptidase 1A:(A2pm->D-ala) (periplasm) (MCTP2App)
   Three linked disacharide pentapeptide murein units (uncrosslinked, middle of chain) -> 2 D-Alanine + Three disacharide linked murein units (pentapeptide crosslinked tetrapeptide (A2pm->D-ala) tetrapeptide corsslinked tetrapeptide (A2pm->D-ala)) (middle of chain)  (periplasm)
   Genes: WP_014235365.1 or WP_014235998.1 or WP_014237814.1 or WP_083834013.1

12. Murein D,D-carboxypeptidase (murein5px4px4p) (periplasm) (MDDCP2pp), EC 3.4.16.4
   H2O + Three disacharide linked murein units (pentapeptide crosslinked tetrapeptide (A2pm->D-ala) tetrapeptide corsslinked tetrapeptide (A2pm->D-ala)) (middle of chain) -> D-Alanine + Three disacharide linked murein units (tetrapeptide crosslinked tetrapeptide (A2pm->D-ala) & tetrapeptide corsslinked tetrapeptide (A2pm->D-ala)) (middle of chain)  (periplasm)
   Genes: WP_014235414.1 or WP_014236006.1